Pathway: Valine, leucine and isoleucine biosynthesis - Listeria monocytogenes serotype 7 SLCC2482
KEGG pathway lmz00290
Organism: Listeria monocytogenes serotype 7 SLCC2482 (Prokaryotes > Bacteria > Bacilli > Listeria)
The steps and any description are KEGG's general ones. This genome's genes are matched to them by orthology.
Class: Metabolism > Amino acid metabolism

Valine/isoleucine biosynthesis, pyruvate => valine / 2-oxobutanoate => isoleucine (module M00019, complete in this genome):
1) Pyruvate => (S)-2-Acetolactate. (S)-2-Acetolactate + CO2 <=> 2 Pyruvate (R00226, EC 2.2.1.6). Catalysed by acetolactate synthase I/II/III large subunit: ilvB (LMOSLCC2482_2040), alsS (LMOSLCC2482_2062); acetolactate synthase I/III small subunit: ilvN (LMOSLCC2482_2041).
2) (S)-2-Acetolactate <=> 3-Hydroxy-3-methyl-2-oxobutanoic acid (R05071, EC 1.1.1.86). Catalysed by ketol-acid reductoisomerase: ilvC (LMOSLCC2482_2042).
3) 3-Hydroxy-3-methyl-2-oxobutanoic acid <=> (R)-2,3-Dihydroxy-3-methylbutanoate. (R)-2,3-Dihydroxy-3-methylbutanoate + NADP+ <=> 3-Hydroxy-3-methyl-2-oxobutanoic acid + NADPH + H+ (R04440, EC 1.1.1.86). Catalysed by ketol-acid reductoisomerase: ilvC.
Alternative to steps 2-3: (S)-2-Acetolactate => (R)-2,3-Dihydroxy-3-methylbutanoate. (R)-2,3-Dihydroxy-3-methylbutanoate + NADP+ <=> (S)-2-Acetolactate + NADPH + H+ (R04439, EC 1.1.1.86). Catalysed by ketol-acid reductoisomerase: ilvC.
4) (R)-2,3-Dihydroxy-3-methylbutanoate => 3-Methyl-2-oxobutanoic acid. (R)-2,3-Dihydroxy-3-methylbutanoate <=> 3-Methyl-2-oxobutanoic acid + H2O (R04441, EC 4.2.1.9). Catalysed by dihydroxy-acid dehydratase: ilvD (LMOSLCC2482_2039).
5) 3-Methyl-2-oxobutanoic acid => L-Valine. L-Valine + 2-Oxoglutarate <=> 3-Methyl-2-oxobutanoic acid + L-Glutamate (R01214, EC 2.6.1.42). Catalysed by branched-chain amino acid aminotransferase: ilvE (LMOSLCC2482_1025).
6) New starting compound: 2-Oxobutanoate => (S)-2-Aceto-2-hydroxybutanoate. Pyruvate + 2-Oxobutanoate <=> (S)-2-Aceto-2-hydroxybutanoate + CO2 (R08648, EC 2.2.1.6). Catalysed by acetolactate synthase I/II/III large subunit: ilvB, alsS; acetolactate synthase I/III small subunit: ilvN.
7) (S)-2-Aceto-2-hydroxybutanoate <=> (R)-3-Hydroxy-3-methyl-2-oxopentanoate (R05069, EC 1.1.1.86). Catalysed by ketol-acid reductoisomerase: ilvC.
8) (R)-3-Hydroxy-3-methyl-2-oxopentanoate <=> (R)-2,3-Dihydroxy-3-methylpentanoate. (R)-2,3-Dihydroxy-3-methylpentanoate + NADP+ <=> (R)-3-Hydroxy-3-methyl-2-oxopentanoate + NADPH + H+ (R05068, EC 1.1.1.86). Catalysed by ketol-acid reductoisomerase: ilvC.
9) (R)-2,3-Dihydroxy-3-methylpentanoate => (S)-3-Methyl-2-oxopentanoic acid. (R)-2,3-Dihydroxy-3-methylpentanoate <=> (S)-3-Methyl-2-oxopentanoic acid + H2O (R05070, EC 4.2.1.9). Catalysed by dihydroxy-acid dehydratase: ilvD.
10) (S)-3-Methyl-2-oxopentanoic acid => L-Isoleucine. L-Isoleucine + 2-Oxoglutarate <=> (S)-3-Methyl-2-oxopentanoic acid + L-Glutamate (R02199, EC 2.6.1.42). Catalysed by branched-chain amino acid aminotransferase: ilvE.

Leucine biosynthesis, 2-oxoisovalerate => 2-oxoisocaproate (module M00432, complete in this genome):
1) 3-Methyl-2-oxobutanoic acid + Acetyl-CoA => alpha-Isopropylmalate. alpha-Isopropylmalate + CoA <=> Acetyl-CoA + 3-Methyl-2-oxobutanoic acid + H2O (R01213, EC 2.3.3.13). Catalysed by 2-isopropylmalate synthase: leuA (LMOSLCC2482_2043).
2) alpha-Isopropylmalate <=> (2R,3S)-3-Isopropylmalate. alpha-Isopropylmalate <=> 2-Isopropylmaleate + H2O (R03968, EC 4.2.1.33). Catalysed by 3-isopropylmalate/(R)-2-methylmalate dehydratase large subunit: leuC (LMOSLCC2482_2045); 3-isopropylmalate/(R)-2-methylmalate dehydratase small subunit: leuD (LMOSLCC2482_2046). Then: (2R,3S)-3-Isopropylmalate <=> 2-Isopropylmaleate + H2O (R04001, EC 4.2.1.33). Catalysed by 3-isopropylmalate/(R)-2-methylmalate dehydratase large subunit: leuC; 3-isopropylmalate/(R)-2-methylmalate dehydratase small subunit: leuD.
3) (2R,3S)-3-Isopropylmalate => 4-Methyl-2-oxopentanoate. (2R,3S)-3-Isopropylmalate + NAD+ <=> (2S)-2-Isopropyl-3-oxosuccinate + NADH + H+ (R04426, EC 1.1.1.85). Catalysed by 3-isopropylmalate dehydrogenase: leuB (LMOSLCC2482_2044). Then: 4-Methyl-2-oxopentanoate + CO2 <=> (2S)-2-Isopropyl-3-oxosuccinate (R01652). Non-enzymatic.

Isoleucine biosynthesis, pyruvate => 2-oxobutanoate (module M00535, partly present):
1) Pyruvate => (R)-2-Methylmalate. Reaction R07399. No gene is listed for this step.
2) (R)-2-Methylmalate => 2-Methylmaleate. (R)-2-Methylmalate <=> 2-Methylmaleate + H2O (R03896, EC 4.2.1.35). Catalysed by 3-isopropylmalate/(R)-2-methylmalate dehydratase large subunit: leuC; 3-isopropylmalate/(R)-2-methylmalate dehydratase small subunit: leuD.
3) 2-Methylmaleate => D-erythro-3-Methylmalate. 2-Methylmaleate + H2O <=> D-erythro-3-Methylmalate (R03898, EC 4.2.1.35). Catalysed by 3-isopropylmalate/(R)-2-methylmalate dehydratase large subunit: leuC; 3-isopropylmalate/(R)-2-methylmalate dehydratase small subunit: leuD.
4) D-erythro-3-Methylmalate => 2-Oxobutanoate. 2-Oxobutanoate + CO2 + NADH + H+ <=> D-erythro-3-Methylmalate + NAD+ (R00994, EC 1.1.1.85). Catalysed by 3-isopropylmalate dehydrogenase: leuB.

Further reactions:
L-Threonine => 2-Oxobutanoate. L-Threonine <=> 2-Oxobutanoate + Ammonia (R00996, EC 4.3.1.19). Catalysed by threonine dehydratase: ilvA (LMOSLCC2482_2047).
L-Leucine <=> 4-Methyl-2-oxopentanoate. L-Leucine + 2-Oxoglutarate <=> 4-Methyl-2-oxopentanoate + L-Glutamate (R01090, EC 2.6.1.42). Catalysed by branched-chain amino acid aminotransferase: ilvE.

Modules complete in this genome:
Valine/isoleucine biosynthesis, pyruvate => valine / 2-oxobutanoate => isoleucine (M00019)
Isoleucine biosynthesis, threonine => 2-oxobutanoate => isoleucine (M00570)
Leucine biosynthesis, 2-oxoisovalerate => 2-oxoisocaproate (M00432)
